iYL1228 strain model KP6973: Exchange
Organism: Klebsiella pneumoniae strain KP6973
19 reactions and 5 genes.

1. Tetrapeptide L,D-carboxypeptidase (periplasm) (4PCPpp)
   L-alanine-D-glutamate-meso-2,6-diaminoheptanedioate-D-alanine + H2O → L-alanine-D-glutamate-meso-2,6-diaminoheptanedioate + D-Alanine  (periplasm)

2. Aconitate isomerase (spontaneous) (ACONIs), EC 5.3.3.7
   Trans-Aconitate ⇌ Cis-Aconitate  (cytosol)
   Genes: KPN_SPONT

3. N-Acetyl-D-glucosamine(anhydrous)N-Acetylmuramyl-tetrapeptide L,D-carboxypeptidase (periplasmic) (AGM4PCPpp)
   N-Acetyl-D-glucosamine(anhydrous)N-Acetylmuramyl-tetrapeptide + H2O → D-Alanine + N-Acetyl-D-glucosamine(anhydrous)N-Acetylmuramyl-tripeptide  (periplasm)

4. Agmatine/putrescine antiporter (periplasm) (AGMPTRCtpp)
   Agmatine [periplasm] + Putrescine [cytosol] ⇌ Agmatine [cytosol] + Putrescine [periplasm]
   Genes: KPN_00537

5. L-2-amino-3-oxobutanoate decarboxylation (spontaneous) (AOBUTDs), EC 1.1.1.381
   L-2-Amino-3-oxobutanoate + H+ → Aminoacetone + CO2  (cytosol)
   Genes: KPN_SPONT

6. 3',5'-bisphosphate nucleotidase (BPNT), EC 3.1.3.7, 3.1.3.97
   H2O + Adenosine 3',5'-bisphosphate → AMP C10H12N5O7P + Phosphate  (cytosol)

7. 2,3-diketo-5-methylthio-1-phosphopentane degradation reaction (DKMPPD)
   2,3-diketo-5-methylthio-1-phosphopentane + H2O + O2 → 2-keto-4-methylthiobutyrate + Formate + 2 H+ + Phosphate  (cytosol)

8. 2-keto-4-methylthiobutyrate transamination (UNK3), EC 2.6.1.5, 2.6.1.57
   2-keto-4-methylthiobutyrate + L-Glutamate → 2-Oxoglutarate + L-Methionine  (cytosol)

9. 2,3-diketo-5-methylthio-1-phosphopentane degradation reaction (DKMPPD3)
   2,3-diketo-5-methylthio-1-phosphopentane + 3 H2O + 2 NAD+ → 2-keto-4-methylthiobutyrate + Formate + 4 H+ + 2 NADH + Phosphate  (cytosol)

10. Dihydroneopterin monophosphate dephosphorylase (DNMPPA), EC 3.6.1, 3.6.1.-
   Dihydroneopterin monophosphate + H2O → Dihydroneopterin + Phosphate  (cytosol)

11. Ferrochelatase (FCLT), EC 4.99.1.1
   Fe2+ + Protoporphyrin → 2 H+ + Protoheme C34H30FeN4O4  (cytosol)

12. Beta-fructofuranosidase (FFSD), EC 3.2.1.26
   H2O + Sucrose 6-phosphate → D-Fructose + D-Glucose 6-phosphate  (cytosol)
   Genes: KPN_00513

13. Malonyl-ACP transferase (MACPT), EC 2.3.1.187
   Acetyl-ACP + Malonate → Acetate + Malonyl-[acyl-carrier protein]  (cytosol)
   Genes: KPN_01563

14. NAD nucleosidase (NADN), EC 3.2.2.5, 3.2.2.6, 3.5.1.-
   H2O + NAD+ → ADPribose C15H21N5O14P2 + H+ + Nicotinamide  (cytosol)

15. 2-Octaprenylphenol hydroxylase (anaerobic) (OPHHX3)
   2-Octaprenylphenol + 2 ATP C10H12N5O13P3 + 3 H2O + NAD+ → 2-Octaprenyl-6-hydroxyphenol + 2 ADP C10H12N5O10P2 + 3 H+ + NADH + 2 Phosphate  (cytosol)

16. Pyridoxine 5'-phosphate oxidase (anaerboic (PDX5PO2)
   NAD+ + Pyridoxine 5'-phosphate → H+ + NADH + Pyridoxal 5'-phosphate  (cytosol)

17. Phospholipase A2 (phosphatidate, n-C16:1) (periplasm) (PLIPA2A161pp)
   H2O + 1,2-dihexadec-9-enoyl-sn-glycerol 3-phosphate → 1-hexadec-9-enoyl-sn-glycerol 3-phosphate + H+ + Hexadecenoate (n-C16:1)  (periplasm)
   Genes: pldA [KPN_04316]

18. Ribose 1-phosphokinase (R1PK)
   ATP C10H12N5O13P3 + Alpha-D-Ribose 1-phosphate → ADP C10H12N5O10P2 + H+ + D-Ribose 1,5-bisphosphate  (cytosol)

19. Transport (cytoplasm to periplasm) (ULA4Ntppi)
   Undecaprenyl phosphate-4-amino-4-deoxy-L-arabinose [cytosol] → Undecaprenyl phosphate-4-amino-4-deoxy-L-arabinose [periplasm]

Genes: KPN_SPONT, KPN_00537, KPN_00513, KPN_01563, pldA